# Cardiolipin Biosynthesis CL(13:0/i-16:0/i-17:0/i-24:0) (SMP0198184)

Organism: Homo sapiens
Category: Metabolite Pathway / Metabolic

## Summary
Cardiolipin (CL) is an important component of the inner mitochondrial membrane where it constitutes about 20% of the total lipid composition. It is essential for the optimal function of numerous enzymes that are involved in mitochondrial energy metabolism (Wikipedia). Cardiolipin biosynthesis occurs mainly in the mitochondria, but there also exists an alternative synthesis route for CDP-diacylglycerol that takes place in the endoplasmic reticulum. This second route may supplement this pathway. All membrane-localized enzymes are coloured dark green in the image. First, dihydroxyacetone phosphate (or glycerone phosphate) from glycolysis is used by the cytosolic enzyme glycerol-3-phosphate dehydrogenase [NAD(+)] to synthesize sn-glycerol 3-phosphate. Second, the mitochondrial outer membrane enzyme glycerol-3-phosphate acyltransferase esterifies an acyl-group to the sn-1 position of sn-glycerol 3-phosphate to form 1-acyl-sn-glycerol 3-phosphate (lysophosphatidic acid or LPA). Third, the enzyme 1-acyl-sn-glycerol-3-phosphate acyltransferase converts LPA into phosphatidic acid (PA or 1,2-diacyl-sn-glycerol 3-phosphate) by esterifying an acyl-group to the sn-2 position of the glycerol backbone. PA is then transferred to the inner mitochondrial membrane to continue cardiolipin synthesis. Fourth, magnesium-dependent phosphatidate cytidylyltransferase catalyzes the conversion of PA into CDP-diacylglycerol. Fifth, CDP-diacylglycerol--glycerol-3-phosphate 3-phosphatidyltransferase synthesizes phosphatidylglycerophosphate (PGP). Sixth, phosphatidylglycerophosphatase and protein-tyrosine phosphatase dephosphorylates PGP to form phosphatidylglycerol (PG). Last, cardiolipin synthase catalyzes the synthesis of cardiolipin by transferring a phosphatidyl group from a second CDP-diacylglycerol to PG. It requires a divalent metal cation cofactor.

## Proteins
Glycerol-3-phosphate dehydrogenase [NAD(+)], cytoplasmic (GPD1, P21695); 1-Acyl-sn-glycerol-3-phosphate acyltransferase epsilon (AGPAT5, Q9NUQ2); Phosphatidate cytidylyltransferase 2 (CDS2, O95674); CDP-diacylglycerol--glycerol-3-phosphate 3-phosphatidyltransferase, mitochondrial (PGS1, Q32NB8); Phosphatidylglycerophosphatase and protein-tyrosine phosphatase 1 (PTPMT1, Q8WUK0); Cardiolipin synthase (CRLS1, Q9UJA2); Glycerol-3-phosphate acyltransferase

## Genes in the diagram
GPAM

## Metabolites
CDP-DG(i-17:0/i-24:0); Coenzyme A; Cytidine monophosphate; Cytidine triphosphate; Dihydroxyacetone phosphate; Glycerol 3-phosphate; Hydrogen Ion; Isohexadecanoyl-CoA; NAD; NADH; PG(16:0/16:0); Phosphate; Pyrophosphate; Tridecanoyl-CoA; Water

## Reactions among these elements
1. Dihydroxyacetone phosphate + NADH => Glycerol 3-phosphate + NAD; catalysed by Glycerol-3-phosphate dehydrogenase [NAD(+)], cytoplasmic (GPD1)

## References
PMID 16678169, PMID 21173190, PMID 22409430, PMID 18238778, PMID 24549054, PMID 7772607, PMID 14702039, PMID 17974005